Organism: Mus musculus
Category: Metabolic

## Summary
A triglyceride (TG, triacylglycerol, TAG, or triacylglyceride) is an ester derived from glycerol and three fatty acids. Triglycerides are the main constituents of body fat in humans and other animals, as well as vegetable fat. They are also present in the blood to enable the bidirectional transference of adipose fat and blood glucose from the liver, and are a major component of human skin oils (Wikipedia). De novo biosynthesis of triglycerides is also known as the phosphatidic acid pathway, and it is mainly associated with the liver and adipose tissue. All membrane-localized enzymes are coloured dark green in the image. First, dihydroxyacetone phosphate (or glycerone phosphate) from glycolysis is used by the cytosolic enzyme glycerol-3-phosphate dehydrogenase [NAD(+)] to synthesize sn-glycerol 3-phosphate. Second, the mitochondrial outer membrane enzyme glycerol-3-phosphate acyltransferase esterifies an acyl-group to the sn-1 position of sn-glycerol 3-phosphate to form 1-acyl-sn-glycerol 3-phosphate (lysophosphatidic acid or LPA). The next three steps are localized to the endoplasmic reticulum membrane. The enzyme 1-acyl-sn-glycerol-3-phosphate acyltransferase converts LPA into phosphatidic acid (1,2-diacyl-sn-glycerol 3-phosphate) by esterifying an acyl-group to the sn-2 position of the glycerol backbone. Next, magnesium-dependent phosphatidate phosphatase catalyzes the conversion of phosphatidic acid into diacylglycerol. Last, the enzyme diacylglycerol O-acyltransferase synthesizes triacylglycerol from diacylglycerol and a fatty acyl-CoA.

## Proteins
Diacylglycerol O-acyltransferase 1 (Dgat1, Q9Z2A7); Glycerol-3-phosphate acyltransferase 1, mitochondrial (Gpam, Q61586); Phosphatidate phosphatase LPIN1 (Lpin1, Q91ZP3); 1-acyl-sn-glycerol-3-phosphate acyltransferase beta (Agpat2, Q8K3K7); Glycerol-3-phosphate dehydrogenase [NAD(+)], cytoplasmic (Gpd1, P13707)

## Metabolites
Clupanodonoyl-CoA; Coenzyme A; DG(22:2(13Z,16Z)/22:5(7Z,10Z,13Z,16Z,19Z)/0:0); Dihydroxyacetone phosphate; Docosadienoyl-CoA; Docosahexaenoyl-CoA; Glycerol 3-phosphate; Hydrogen Ion; LPA(22:2(13Z,16Z)/0:0); NAD; NADH; PA(22:2(13Z,16Z)/22:5(7Z,10Z,13Z,16Z,19Z)); Phosphate; TG(22:2(13Z,16Z)/22:5(7Z,10Z,13Z,16Z,19Z)/22:6(4Z,7Z,10Z,13Z,16Z,19Z)); Water

## Steps
1. NADH + Dihydroxyacetone phosphate + Hydrogen Ion => NAD + Glycerol 3-phosphate; catalyst: Glycerol-3-phosphate dehydrogenase [NAD(+)], cytoplasmic (Gpd1)
2. Docosadienoyl-CoA + Glycerol 3-phosphate => Coenzyme A + LPA(22:2(13Z,16Z)/0:0); catalyst: Glycerol-3-phosphate acyltransferase 1, mitochondrial (Gpam)
3. Transport: LPA(22:2(13Z,16Z)/0:0) [Mitochondrial Outer Membrane] => LPA(22:2(13Z,16Z)/0:0) [Endoplasmic Reticulum Membrane]
4. Clupanodonoyl-CoA + LPA(22:2(13Z,16Z)/0:0) => Coenzyme A + PA(22:2(13Z,16Z)/22:5(7Z,10Z,13Z,16Z,19Z)); catalyst: 1-acyl-sn-glycerol-3-phosphate acyltransferase beta (Agpat2)
5. Water + PA(22:2(13Z,16Z)/22:5(7Z,10Z,13Z,16Z,19Z)) => DG(22:2(13Z,16Z)/22:5(7Z,10Z,13Z,16Z,19Z)/0:0) + Phosphate; catalyst: Phosphatidate phosphatase LPIN1 (Lpin1)
6. Docosahexaenoyl-CoA + DG(22:2(13Z,16Z)/22:5(7Z,10Z,13Z,16Z,19Z)/0:0) => Coenzyme A + TG(22:2(13Z,16Z)/22:5(7Z,10Z,13Z,16Z,19Z)/22:6(4Z,7Z,10Z,13Z,16Z,19Z)); catalyst: Diacylglycerol O-acyltransferase 1 (Dgat1)

## Linked pathways
Glycolysis via Dihydroxyacetone phosphate

Pathway: De Novo Triacylglycerol Biosynthesis TG(22:2(13Z,16Z)/22:5(7Z,10Z,13Z,16Z,19Z)/22:6(4Z,7Z,10Z,13Z,16Z,19Z)) (SMP0068339, PW069349)